Propanoate metabolism in Lactobacillus taiwanensis
Subsystem of Lactobacillus taiwanensis strain 111w (Tjmoutinho/Lactobacillus), a genome-scale metabolic model of Lactobacillus taiwanensis. It holds 6 reactions and 9 genes.
The model file names no subsystems; reactions are grouped by the subsystem or pathway that their identifiers have in BiGG, VMH, KEGG or MetaCyc, so a group may be only a fragment of its pathway.

1. (S)-2-Methyl-3-oxopropanoyl-CoA:pyruvate carboxyltransferase (rxn00678_c), EC 2.1.3.1
   Pyruvate + D-methylmalonyl-CoA ⇌ Oxaloacetate + Propionyl-CoA  (cytosol)
   Genes: 508451_._13_._peg_._496

2. Malonyl-CoA:pyruvate carboxytransferase (rxn00258_c), EC 2.1.3.1
   Pyruvate + Malonyl-CoA ⇌ Acetyl-CoA + Oxaloacetate  (cytosol)
   Genes: 508451_._13_._peg_._496

3. propanoyl-CoA:phosphate propanoyltransferase (rxn00670_c), EC 2.3.1.-, 2.3.1.222, 2.3.1.8
   Phosphate + Propionyl-CoA ⇌ CoA + Propionyl phosphate  (cytosol)
   Genes: 508451_._13_._peg_._1826

4. ATP:propanoate phosphotransferase (rxn00985_c), EC 2.7.2.1, 2.7.2.15
   ATP + Propionate ⇌ ADP + Propionyl phosphate  (cytosol)
   Genes: 508451_._13_._peg_._1629 or 508451_._13_._peg_._466

5. 3-oxopropanoate:NADP+ oxidoreductase (CoA-malonylating) (rxn00532_c), EC 1.2.1.-, 1.2.1.18, 1.2.1.75
   NADP + CoA + 3-Oxopropanoate ⇌ NADPH + H+ + Malonyl-CoA  (cytosol)
   Genes: 508451_._13_._peg_._828

6. 2-Hydroxybutyrate:NAD+ oxidoreductase (rxn00741_c), EC 1.1.1.27
   NAD + 2-Hydroxybutyrate ⇌ NADH + H+ + 2-Oxobutyrate  (cytosol)
   Genes: 508451_._13_._peg_._1100 or 508451_._13_._peg_._1399 or 508451_._13_._peg_._197 or 508451_._13_._peg_._787